Alternate Carbon Metabolism in Acetobacterium wieringae DSM 1911
Subsystem of EMBL GEMs Acetobacterium wieringae DSM 1911, a genome-scale metabolic model of Acetobacterium wieringae DSM 1911. It holds 60 reactions and 66 genes.
The model file names no subsystems; reactions are grouped by the subsystem or pathway that their identifiers have in BiGG, VMH, KEGG or MetaCyc, so a group may be only a fragment of its pathway.

- Acetoacetate + Acetyl-CoA -> Acetoacetyl-CoA + Acetate in the cytosol. Acetyl-CoA:acetoacetyl-CoA transferase (EC 2.8.3.8), encoded by WP_070372485.1 and WP_070372486.1.
- N-Acetylneuraminate -> N-Acetyl-D-mannosamine + Pyruvate in the cytosol. N-Acetylneuraminate lyase (EC 4.1.3.3), no gene assigned.
- N-Acetyl-D-mannosamine + ATP -> N-Acetyl-D-mannosamine 6-phosphate + ADP + H+ in the cytosol. N-acetyl-D-mannosamine kinase (EC 2.7.1.60), encoded by WP_084633688.1.
- N-Acetyl-D-mannosamine 6-phosphate <-> N-Acetyl-D-glucosamine 6-phosphate in the cytosol. N-acetylmannosamine 6-phosphate epimerase (EC 5.1.3.9), no gene assigned.
- Methylisocitrate <-> Pyruvate + Succinate in the cytosol. Methylisocitrate lyase (EC 4.1.3.30), no gene assigned.
- Adenosine + H2O -> Adenine + D-Ribose in the cytosol. Adenosine hydrolase (EC 3.2.2.8), no gene assigned.
- ATP + D-Ribose -> ADP + H+ + Alpha-D-Ribose 5-phosphate in the cytosol. Ribokinase (EC 2.7.1.15), encoded by WP_070369857.1.
- Methanol + NAD+ <-> Formaldehyde + H+ + NADH in the cytosol. Alcohol dehydrogenase (methanol) (EC 1.1.1.244), encoded by WP_070370964.1.
- D-Glyceraldehyde + H+ + NADH <-> Glycerol + NAD+ in the cytosol. Alcohol dehydrogenase (glycerol) (EC 1.1.1.72), encoded by WP_070371874.1.
- Glycerol + NAD+ -> Dihydroxyacetone + H+ + NADH in the cytosol. Glycerol dehydrogenase (EC 1.1.1.6), encoded by WP_070370163.1.
- Dihydroxyacetone + Phosphoenolpyruvate -> Dihydroxyacetone phosphate + Pyruvate in the cytosol. Dihydroxyacetone phosphotransferase (EC 2.7.1.121), encoded by (WP_070369875.1 and WP_070369876.1 and WP_070369877.1 and WP_070371847.1 and WP_070371848.1) or (WP_070369875.1 and WP_070369876.1 and WP_070371847.1 and WP_070371848.1 and WP_070372655.1).
- Dihydroxyacetone phosphate + H2O -> Dihydroxyacetone + Phosphate in the cytosol. Alkaline phosphatase (EC 3.1.3.2), encoded by WP_070370273.1.
- Glycerol 3-phosphate + NADP+ <-> Dihydroxyacetone phosphate + H+ + NADPH in the cytosol. Glycerol-3-phosphate dehydrogenase (NADP) (EC 1.1.1.94), encoded by WP_070371744.1.
- D-Tagatose 1,6-biphosphate <-> Dihydroxyacetone phosphate + Glyceraldehyde 3-phosphate in the cytosol. Tagatose-bisphosphate aldolase (EC 4.1.2.40), no gene assigned.
- ATP + Glycerol -> ADP + Glycerol 3-phosphate + H+ in the cytosol. Glycerol kinase (EC 2.7.1.30), encoded by WP_070370086.1 or WP_070372661.1.
- NAD+ + Butanol <-> Butanal + H+ + NADH in the cytosol. Alcohol dehydrogenase (butanol) (EC 1.1.1, 1.1.1.-), encoded by WP_070370964.1 or WP_070371874.1.
- D Arabinose <-> D-Ribulose in the cytosol. L-fucose isomerase (EC 5.3.1.3), encoded by WP_070372029.1.
- L-Arginine + H2O -> L-Citrulline + Ammonium in the cytosol. Arginine deiminase (EC 3.5.3.6), encoded by WP_070370457.1 or WP_070371095.1.
- Acetyl-CoA + Butyrate (n-C4:0) -> Acetate + Butanoyl-CoA in the cytosol. Acetyl-CoA:butyrate-CoA transferase (EC 2.8.3.8), encoded by WP_070372485.1 and WP_070372486.1.
- Butanoyl-CoA + FAD + H2O + NAD+ -> Acetoacetyl-CoA + FADH2 + H+ + NADH in the cytosol. Fatty acid oxidation (Butanoyl-CoA ), no gene assigned.
- H2O + Cyclic diguanosine monophosphate -> H+ + 5-Phosphoguanylyl(3->5)guanosine in the cytosol. 3,5-cyclic-nucleotide phosphodiesterase, encoded by WP_070369415.1 or WP_070370924.1 or WP_070370962.1 or WP_070371287.1 or WP_070371313.1 or WP_070371475.1 or WP_084633571.1 or WP_084633623.1 or WP_084633638.1 or WP_084633706.1.
- Cytidine + H2O -> Cytosine + D-Ribose in the cytosol. Cytidine hydrolase (EC 3.2.2.8), no gene assigned.
- H2O + Sucrose 6-phosphate -> D-Fructose + D-Glucose 6-phosphate in the cytosol. Beta-fructofuranosidase (EC 3.2.1.26), encoded by WP_070369541.1.
- D-Glucose 1-phosphate <-> D-Glucose 6-phosphate in the cytosol. Phosphoglucomutase (EC 5.4.2.5), encoded by WP_070370158.1 or WP_070370904.1.
- ATP + D-Fructose 1-phosphate -> ADP + D-Fructose 1,6-bisphosphate + H+ in the cytosol. Fructose-1-phosphate kinase (EC 2.7.1.56), encoded by WP_070371530.1.
- H2O + Melibiose -> D-Galactose + D-Glucose in the cytosol. A-galactosidase (melibiose) (EC 3.2.1.22), encoded by WP_070369677.1.
- ATP + D-Galactose <-> ADP + Alpha-D-Galactose 1-phosphate + H+ in the cytosol. Galactokinase (EC 2.7.1.6), no gene assigned.
- Alpha-D-Galactose 1-phosphate + UDPglucose <-> D-Glucose 1-phosphate + UDPgalactose in the cytosol. UDPglucose--hexose-1-phosphate uridylyltransferase (EC 2.7.7.12), no gene assigned.
- UDPglucose <-> UDPgalactose in the cytosol. UDPglucose 4-epimerase (EC 5.1.3.2), encoded by WP_070369452.1 or WP_070370545.1 or WP_070370593.1 or WP_070371918.1 or WP_070371928.1 or WP_084633537.1.
- Galactitol 1-phosphate + NAD+ <-> H+ + NADH + D-Tagatose 6-phosphate in the cytosol. Galactitol-1-phosphate dehydrogenase (EC 1.1.1.251, 1.1.1.), encoded by WP_070371742.1.
- ATP + D-Tagatose 6-phosphate -> ADP + H+ + D-Tagatose 1,6-biphosphate in the cytosol. Phosphofructokinase (EC 2.7.1.56), encoded by WP_070370084.1.
- (3S)-3-Hydroxyadipyl-CoA + NAD+ <-> H+ + NADH + 3-Oxoadipyl-CoA in the cytosol. 3-hydroxyadipyl-CoA dehydrogenase (NAD+) (EC 1.1.1.35), encoded by WP_084633789.1.
- H+ + Hydroxypyruvate + NADH -> (R)-Glycerate + NAD+ in the cytosol. Hydroxypyruvate reductase (NADH) (EC 1.1.1.81), encoded by WP_070371321.1 or WP_070372110.1.
- Acetyl-CoA + Hexanoate (n-C6:0) -> Acetate + Hexanoyl-CoA (n-C6:0CoA) in the cytosol. Acetyl-CoA:hexanoate-CoA transferase (EC 2.8.3.8), encoded by WP_070372485.1 and WP_070372486.1.
- H+ + L-Lactaldehyde + NADH <-> (S)-Propane-1,2-diol + NAD+ in the cytosol. Lacaldehyde reductase (S-propane-1,2-diol forming) (EC 1.1.1.77), encoded by WP_070370264.1 or WP_070371488.1 or WP_070371874.1.
- (S)-Propane-1,2-diol -> H2O + Propanal in the cytosol. Propanediol dehydratase (EC 4.2.1.28), encoded by WP_070371829.1 and WP_070371830.1 and WP_070371937.1.
- ATP + CoA + Phenylacetic acid -> AMP + Phenylacetyl-CoA + Diphosphate in the cytosol. Phenylacetate-CoA ligase (EC 6.2.1.30), encoded by WP_070371011.1 or WP_070371536.1 or WP_070372324.1.
- 2-Phosphoglycolate + H2O -> Glycolate + Phosphate in the cytosol. Phosphoglycolate phosphatase (EC 3.1.3.18), encoded by WP_070370097.1 or WP_070370456.1 or WP_070372045.1 or WP_084633615.1.
- D-Mannose 1-phosphate <-> D-Mannose 6-phosphate in the cytosol. Phosphomannomutase (EC 5.4.2.8), encoded by WP_070371620.1 or WP_070371919.1.
- D-Mannose 6-phosphate <-> D-Fructose 6-phosphate in the cytosol. Mannose-6-phosphate isomerase (EC 5.3.1.8), encoded by WP_070371919.1.
- 2-Oxobutanoate + CoA + Ferredoxin (oxidized form 4:2) <-> CO2 + H+ + Propanoyl-CoA + Ferredoxin (reduced form 4:2) in the cytosol. Pyruvate synthase, no gene assigned.
- H2O + Oxaloacetate + Propanoyl-CoA -> 2-Methylcitrate + CoA + H+ in the cytosol. 2-methylcitrate synthase (EC 2.3.3.5), encoded by WP_070371366.1.
- Phosphate + Propanoyl-CoA -> CoA + Propanoyl phosphate in the cytosol. Phosphate acetyltransferase (EC 2.3.1.8), no gene assigned.
- ADP + Propanoyl phosphate <-> ATP + Propionate (n-C3:0) in the cytosol. Propionate kinase (EC 2.7.2.15), encoded by WP_070369421.1.
- ATP + CoA + Propionate (n-C3:0) -> ADP + Phosphate + Propanoyl-CoA in the cytosol. Acetate-CoA ligase (ADP-forming) (EC 6.2.1.13), no gene assigned.
- 2-Deoxy-D-ribose 1-phosphate <-> 2-Deoxy-D-ribose 5-phosphate in the cytosol. Phosphopentomutase 2 (deoxyribose) (EC 5.4.2.7), no gene assigned.
- 2-Deoxy-D-ribose 5-phosphate -> Acetaldehyde + Glyceraldehyde 3-phosphate in the cytosol. Deoxyribose-phosphate aldolase (EC 4.1.2.4), encoded by WP_070371740.1.
- H2O + Sucrose -> D-Fructose + D-Glucose in the cytosol. Sucrose hydrolyzing enzyme (EC 3.2.1.48), encoded by WP_070369541.1.
- H2O + Uridine -> D-Ribose + Uracil in the cytosol. Uridine hydrolase (EC 3.2.2.3), no gene assigned.
- D-Xylose <-> D-Xylulose in the cytosol. Xylose isomerase (EC 5.3.1.5), no gene assigned.
- ATP + D-Xylulose -> ADP + H+ + D-Xylulose 5-phosphate in the cytosol. Xylulokinase (EC 2.7.1.17), encoded by WP_070370095.1 or WP_084633487.1.
- Maltose + Maltotriose -> D-Glucose + Maltotetraose in the cytosol. Amylomaltase (maltotriose) (EC 2.4.1.25), encoded by WP_070371125.1.
- Maltose + Maltotetraose -> D-Glucose + Maltopentaose in the cytosol. Amylomaltase (maltotetraose) (EC 2.4.1.25), encoded by WP_070371125.1.
- Maltose + Maltopentaose -> D-Glucose + Maltohexaose in the cytosol. Amylomaltase (maltopentaose) (EC 2.4.1.25), encoded by WP_070371125.1.
- Maltose + Maltohexaose -> D-Glucose + Maltoheptaose in the cytosol. Amylomaltase (maltohexaose) (EC 2.4.1.25), encoded by WP_070371125.1.
- H2O + Maltoheptaose -> D-Glucose + Maltohexaose in the cytosol. Maltodextrin glucosidase (maltoheptaose) (EC 3.2.1.20), encoded by WP_070369677.1.
- H2O + Maltohexaose -> D-Glucose + Maltopentaose in the cytosol. Maltodextrin glucosidase (maltohexaose) (EC 3.2.1.20), encoded by WP_070369677.1.
- H2O + Maltopentaose -> D-Glucose + Maltotetraose in the cytosol. Maltodextrin glucosidase (maltopentaose) (EC 3.2.1.74), encoded by WP_070369677.1.
- H2O + Maltotetraose -> D-Glucose + Maltotriose in the cytosol. Maltodextrin glucosidase (maltotetraose), encoded by WP_070369677.1.
- H2O + Maltotriose -> D-Glucose + Maltose in the cytosol. Maltodextrin glucosidase (maltotriose) (EC 3.2.1.20), encoded by WP_070369677.1.

Genes: WP_070372485.1, WP_070372486.1, WP_070370964.1, WP_070371874.1, WP_070370273.1, WP_070371125.1, WP_084633688.1, WP_070372029.1, WP_070370457.1, WP_070371095.1, WP_070369415.1, WP_070370924.1, WP_070370962.1, WP_070371287.1, WP_070371313.1, WP_070371475.1, WP_084633571.1, WP_084633623.1, WP_084633638.1, WP_084633706.1, WP_070369875.1, WP_070369876.1, WP_070369877.1, WP_070371847.1, WP_070371848.1, WP_070372655.1, WP_070371740.1, WP_070369541.1, WP_070371530.1, WP_070371744.1, WP_070369677.1, WP_070371742.1, WP_070370163.1, WP_070370086.1, WP_070372661.1, WP_084633789.1, WP_070371321.1, WP_070372110.1, WP_070370264.1, WP_070371488.1, WP_070371919.1, WP_070371366.1, WP_070371011.1, WP_070371536.1, WP_070372324.1, WP_070370084.1, WP_070370097.1, WP_070370456.1, WP_070372045.1, WP_084633615.1, WP_070370158.1, WP_070370904.1, WP_070371620.1, WP_070369421.1, WP_070371829.1, WP_070371830.1, WP_070371937.1, WP_070369857.1, WP_070369452.1, WP_070370545.1, WP_070370593.1, WP_070371918.1, WP_070371928.1, WP_084633537.1, WP_070370095.1, WP_084633487.1